One subsystem of Generated from the BioCyc Pathway/Genome Database Methylococcus capsulatus Bath (xinlia/BuildGEM), a genome-scale metabolic model of an organism or community that the file does not name: 3 reactions and 15 genes.
The model file names no subsystems; reactions are grouped by the subsystem or pathway that their identifiers have in BiGG, VMH, KEGG or MetaCyc, so a group may be only a fragment of its pathway.

1. Thioredoxin reductase (NADPH), EC 1.6.4.5, 1.8.1.9
   H+ + NADPH + thioredoxin disulfide -> NADP+ + thioredoxin  (CCO-CYTOSOL)
   Genes: MCA1694

2. NADH dehydrogenase (ubiquinone-8 & 3 protons) (periplasm), EC 1.6.5.3
   4 H+ [CCO-CYTOSOL] + NADH [CCO-CYTOSOL] + ubiquinone-8 [CCO-UNKNOWN-SPACE] -> 3 H+ [CCO-PERIPLASM] + NAD+ [CCO-CYTOSOL] + ubiquinol-8 [CCO-UNKNOWN-SPACE]
   Genes: MCA1359 and MCA1358 and MCA1357 and MCA1356 and MCA1355 and MCA1354 and MCA1353 and MCA1352 and MCA1351 and MCA1350 and MCA1349 and MCA1348 and MCA1347

3. Nitrate reductase (Ubiquinol-8)
   nitrate [CCO-CYTOSOL] + ubiquinol-8 [CCO-UNKNOWN-SPACE] -> H2O [CCO-CYTOSOL] + nitrite [CCO-CYTOSOL] + ubiquinone-8 [CCO-UNKNOWN-SPACE]
   Genes: MCA0590

Genes: MCA1694, MCA1359, MCA1358, MCA1357, MCA1356, MCA1355, MCA1354, MCA1353, MCA1352, MCA1351, MCA1350, MCA1349, MCA1348, MCA1347, MCA0590

Subsystem: Oxidative Phosphorylation